Gut microbiome atlas model msp_0627: Alanine, aspartate and glutamate metabolism
Organism: Bifidobacterium breve (metagenomic species pangenome msp_0627)
19 reactions.
The model file names no subsystems; reactions are grouped by the subsystem or pathway that their identifiers have in BiGG, VMH, KEGG or MetaCyc, so a group may be only a fragment of its pathway.

1. 2-Oxoglutaramate amidohydrolase (rxn00200), EC 3.5.1.3
   H2O + 2-Oxoglutaramate → NH3 + 2-Oxoglutarate  (cytosol)

2. L-Glutamate:NADP+ oxidoreductase (transaminating) (rxn00085), EC 1.4.1.13
   NADPH + 2-Oxoglutarate + L-Glutamine + H+ → NADP + 2 L-Glutamate  (cytosol)

3. L-Glutamate:ammonia ligase (ADP-forming) (rxn00187), EC 6.3.1.2
   ATP + NH3 + L-Glutamate → ADP + Phosphate + L-Glutamine + H+  (cytosol)

4. L-Glutamine amidohydrolase (rxn00189), EC 3.5.1.2, 3.5.1.38, 6.3.5.5
   H2O + L-Glutamine → NH3 + L-Glutamate  (cytosol)

5. L-Alanine:2-oxoglutarate aminotransferase (rxn00191), EC 2.6.1.2
   2-Oxoglutarate + L-Alanine ⇌ Pyruvate + L-Glutamate  (cytosol)

6. L-Alanine:NAD+ oxidoreductase (deaminating) (rxn00278), EC 1.4.1.1
   NADH + NH3 + Pyruvate + H+ → H2O + NAD + L-Alanine  (cytosol)

7. L-Aspartate:2-oxoglutarate aminotransferase (rxn00260), EC 2.6.1.1
   2-Oxoglutarate + L-Aspartate ⇌ L-Glutamate + Oxaloacetate  (cytosol)

8. 4-Aminobutanoate:2-oxoglutarate aminotransferase (rxn01204), EC 2.6.1.19
   2-Oxoglutarate + GABA ⇌ L-Glutamate + 4-Oxobutanoate  (cytosol)

9. Succinate-semialdehyde:NADP+ oxidoreductase (rxn00509), EC 1.2.1.16
   H2O + NADP + 4-Oxobutanoate → NADPH + Succinate + 2 H+  (cytosol)

10. L-aspartate:L-glutamine amido-ligase (AMP-forming) (rxn00416), EC 6.3.5.4
   H2O + ATP + L-Aspartate + L-Glutamine → PPi + AMP + L-Glutamate + L-Asparagine  (cytosol)

11. L-Asparagine amidohydrolase (rxn00342), EC 3.5.1.1, 3.5.1.38
   H2O + L-Asparagine → NH3 + L-Aspartate  (cytosol)

12. L-Aspartic acid:oxygen oxidoreductase (deaminating) (rxn00262), EC 1.4.3.2, 1.4.3.16
   H2O + O2 + L-Aspartate → NH3 + H2O2 + Oxaloacetate  (cytosol)

13. L-Aspartate:ammonia ligase (AMP-forming) (rxn00340), EC 6.3.1.1
   ATP + NH3 + L-Aspartate → PPi + AMP + L-Asparagine  (cytosol)

14. L-Aspartate ammonia-lyase (rxn00347), EC 3.5.1.38, 4.3.1.1
   L-Aspartate → NH3 + Fumarate  (cytosol)

15. L-Citrulline:L-aspartate ligase (AMP-forming) (rxn01434), EC 6.3.4.5
   ATP + L-Aspartate + Citrulline ⇌ PPi + AMP + L-Argininosuccinate  (cytosol)

16. N-(L-Argininosuccinate) arginie-lyase (rxn00802), EC 4.3.2.1
   L-Argininosuccinate → L-Arginine + Fumarate  (cytosol)

17. L-Glutamine:D-fructose-6-phosphate aminotransferase (hexose (rxn00555), EC 2.6.1.16
   L-Glutamine + D-fructose-6-phosphate → L-Glutamate + D-Glucosamine phosphate  (cytosol)

18. L-Glutamate:NADP+ oxidoreductase (deaminating) (rxn00184), EC 1.4.1.3, 1.4.1.4
   NADPH + NH3 + 2-Oxoglutarate + H+ → H2O + NADP + L-Glutamate  (cytosol)

19. 2-Oxosuccinamate amidohydrolase (rxn00254), EC 3.5.1.3
   H2O + 2-Oxosuccinamate → NH3 + Oxaloacetate  (cytosol)